AGORA2 Bacillus cereus AH1271: Cholesterol metabolism
Organism: Bacillus cereus AH1271
5 reactions and 8 genes.

- Dimethylallyl diphosphate + Isopentenyl diphosphate → Geranyl diphosphate + Diphosphate in the cytosol. Dimethylallyltranstransferase (EC 2.5.1.1), encoded by unknown genes and BCERE0028_RS19430. Rhea 22411; KEGG R01658; MetaNetX MNXR97512.
- Geranyl diphosphate + Isopentenyl diphosphate → Farnesyl diphosphate + Diphosphate in the cytosol. Geranyltranstransferase (EC 2.5.1.10), encoded by (unknown gene and BCERE0028_RS19430 and unknown genes or BCERE0028_RS19430. Rhea 19364; KEGG R02003; MetaNetX MNXR99634.
- Farnesyl diphosphate + Isopentenyl diphosphate → 2-trans,6-trans,10-trans-geranylgeranyl diphosphate(3-) + Diphosphate in the cytosol. Farnesyltranstransferase (EC 2.5.1.29), encoded by (WP_000776085.1 or BCERE0028_RS07070) or BCERE0028_RS07060. MetaNetX MNXR55435.
- Farnesyl diphosphate + Isopentenyl diphosphate → Diphosphate + trans,trans,cis-Geranylgeranyl diphosphate in the cytosol. Farnesyltranstransferase (Trans, Trans, Cis-Geranylgeranyl Diphosphate-Generating) (EC 2.5.1.-), encoded by BCERE0028_RS17985. MetaNetX MNXR99666.
- H+ + NADH + O2 + squalene → (S)-2,3-epoxysqualene + H2O + NAD+ in the cytosol. Squalene epoxidase (nad[c]), encoded by WP_000746527.1 or WP_000094056.1 or WP_000082672.1. MetaNetX MNXR4898.

Genes: BCERE0028_RS19430, WP_000776085.1, BCERE0028_RS07070, BCERE0028_RS07060, BCERE0028_RS17985, WP_000746527.1, WP_000094056.1, WP_000082672.1